# Cardiolipin Biosynthesis CL(10:0/12:0/22:0/24:0) (SMP0176657, PW178349)

Organism: Homo sapiens
Category: Metabolite Pathway / Metabolic

## Summary
Cardiolipin (CL) is an important component of the inner mitochondrial membrane where it constitutes about 20% of the total lipid composition. It is essential for the optimal function of numerous enzymes that are involved in mitochondrial energy metabolism (Wikipedia). Cardiolipin biosynthesis occurs mainly in the mitochondria, but there also exists an alternative synthesis route for CDP-diacylglycerol that takes place in the endoplasmic reticulum. This second route may supplement this pathway. All membrane-localized enzymes are coloured dark green in the image. First, dihydroxyacetone phosphate (or glycerone phosphate) from glycolysis is used by the cytosolic enzyme glycerol-3-phosphate dehydrogenase [NAD(+)] to synthesize sn-glycerol 3-phosphate. Second, the mitochondrial outer membrane enzyme glycerol-3-phosphate acyltransferase esterifies an acyl-group to the sn-1 position of sn-glycerol 3-phosphate to form 1-acyl-sn-glycerol 3-phosphate (lysophosphatidic acid or LPA). Third, the enzyme 1-acyl-sn-glycerol-3-phosphate acyltransferase converts LPA into phosphatidic acid (PA or 1,2-diacyl-sn-glycerol 3-phosphate) by esterifying an acyl-group to the sn-2 position of the glycerol backbone. PA is then transferred to the inner mitochondrial membrane to continue cardiolipin synthesis. Fourth, magnesium-dependent phosphatidate cytidylyltransferase catalyzes the conversion of PA into CDP-diacylglycerol. Fifth, CDP-diacylglycerol--glycerol-3-phosphate 3-phosphatidyltransferase synthesizes phosphatidylglycerophosphate (PGP). Sixth, phosphatidylglycerophosphatase and protein-tyrosine phosphatase dephosphorylates PGP to form phosphatidylglycerol (PG). Last, cardiolipin synthase catalyzes the synthesis of cardiolipin by transferring a phosphatidyl group from a second CDP-diacylglycerol to PG. It requires a divalent metal cation cofactor.

## Proteins
Glycerol-3-phosphate dehydrogenase [NAD(+)], cytoplasmic (GPD1, P21695); 1-Acyl-sn-glycerol-3-phosphate acyltransferase epsilon (AGPAT5, Q9NUQ2); Phosphatidate cytidylyltransferase 2 (CDS2, O95674); CDP-diacylglycerol--glycerol-3-phosphate 3-phosphatidyltransferase, mitochondrial (PGS1, Q32NB8); Phosphatidylglycerophosphatase and protein-tyrosine phosphatase 1 (PTPMT1, Q8WUK0); Cardiolipin synthase (CRLS1, Q9UJA2); Glycerol-3-phosphate acyltransferase

## Genes in the diagram
GPAM

## Metabolites
CDP-DG(10:0/12:0); CDP-DG(22:0/24:0); CL(10:0/12:0/22:0/24:0); Coenzyme A; Cytidine monophosphate; Cytidine triphosphate; Decanoyl-CoA; Dihydroxyacetone phosphate; Glycerol 3-phosphate; Hydrogen Ion; Lauroyl-CoA; LysoPA(10:0/0:0); NAD; NADH; PA(10:0/12:0); PG(16:0/16:0); PGP(10:0/12:0); Phosphate; Pyrophosphate; Water

## Reactions among these elements
1. Dihydroxyacetone phosphate + NADH => Glycerol 3-phosphate + NAD; enzyme: Glycerol-3-phosphate dehydrogenase [NAD(+)], cytoplasmic (GPD1)
2. Decanoyl-CoA + Glycerol 3-phosphate => Coenzyme A + LysoPA(10:0/0:0); enzyme: Glycerol-3-phosphate acyltransferase (GPAM), glycerol-3-phosphate acyltransferase
3. LysoPA(10:0/0:0) + Lauroyl-CoA => Coenzyme A + PA(10:0/12:0); enzyme: 1-Acyl-sn-glycerol-3-phosphate acyltransferase epsilon

## References
PMID 16678169, PMID 21173190, PMID 22409430, PMID 16460752, PMID 24549054, PMID 7772607, PMID 14702039, PMID 17974005